One subsystem of 735.10 (emmamglass/ProbioticsAndWomensHealth), a genome-scale metabolic model of Pseudohaemophilus parahaemolyticus: 10 reactions and 12 genes.
The model file names no subsystems; reactions are grouped by the subsystem or pathway that their identifiers have in BiGG, VMH, KEGG or MetaCyc, so a group may be only a fragment of its pathway.
Gene identifiers with a prefix, such as hpaa:E5Q53_08595, appear to be sequence matches in KEGG and can belong to other species.

1. 3,4-Dihydroxy-2-butanone 4-phosphate synthase, EC 4.1.99.12
   D-Ribulose5-phosphate => 3-4-dihydroxy-2-butanone4-phosphate + Formate + H+  (cytosol)
   Genes: hpaa:E5Q53_08595 or nwe:SAMEA3174300_1000

2. 5-amino-6-(D-ribitylamino)uracil butanedionetransferase, EC 2.5.1.78
   4--1-D-Ribitylamino-5-aminouracil + 3-4-dihydroxy-2-butanone4-phosphate => 2 H2O + Phosphate + H+ + 6-7-Dimethyl-8--1-D-ribityllumazine  (cytosol)
   Genes: hpaa:E5Q53_08600

3. 6,7-Dimethyl-8-(1-D-ribityl)lumazine:6,7-dimethyl-8-(1-D-ribityl), EC 2.5.1.9
   2 6-7-Dimethyl-8--1-D-ribityllumazine + H+ => Riboflavin + 4--1-D-Ribitylamino-5-aminouracil  (cytosol)
   Genes: hpaa:E5Q53_08585

4. ATP:riboflavin 5'-phosphotransferase, EC 2.7.1.26
   Riboflavin + ATP <=> ADP + FMN  (cytosol)
   Genes: hpaa:E5Q53_03815 or sbr:SY1_23010

5. ATP:FMN adenylyltransferase, EC 2.7.7.2
   ATP + FMN => PPi + FAD  (cytosol)
   Genes: hpaa:E5Q53_03815 or sbr:SY1_23010

6. Fmn Hydrolase, EC 3.1.3.-, 3.1.3.102, 3.1.3.2
   H2O + FMN => Phosphate + H+ + Riboflavin  (cytosol)
   Genes: hpaa:E5Q53_04240

7. GTP 7,8-8,9-dihydrolase (diphosphate-forming), EC 3.5.4.25
   3 H2O + GTP => 2,5-Diamino-6-(5'-phosphoribosylamino)-4-pyrimidineone + PPi + Formate + 3 H+  (cytosol)
   Genes: hpaa:E5Q53_08595 or nwe:SAMEA3174300_1000 or arn:CGK93_10245

8. 2,5-Diamino-6-hydroxy-4-(5-phosphoribosylamino)-pyrimidine 2-aminohydrolase, EC 3.5.4.26
   H2O + H+ + 2,5-Diamino-6-(5'-phosphoribosylamino)-4-pyrimidineone => 5-Amino-6--5-phosphoribosylaminouracil + NH3  (cytosol)
   Genes: hpaa:E5Q53_08580

9. 5-Amino-6-(5-Phosphoribitylamino)Uracil:Nadp+ 1'-Oxidoreductase, EC 1.1.1.193
   NADP + 5-Amino-6--5-phosphoribitylaminouracil <=> NADPH + H+ + 5-Amino-6--5-phosphoribosylaminouracil  (cytosol)
   Genes: hpaa:E5Q53_08580

10. 5-amino-6-(5-phosphoribitylamino)uracil phosphatase, EC 3.1.3.-, 3.1.3.104
   5-Amino-6--5-phosphoribitylaminouracil + H2O => 4--1-D-Ribitylamino-5-aminouracil + Phosphate  (cytosol)
   Genes: anm:GFC28_1831 or pbv:AR543_20740 or fpd:CTM68_09610

Subsystem: Riboflavin metabolism